GCF_001421905 (apachecolab/GEM-Generation-Pipeline): Alternate Carbon Metabolism
Organism: an organism or community that the file does not name
112 reactions and 131 genes.
The model file names no subsystems; reactions are grouped by the subsystem or pathway that their identifiers have in BiGG, VMH, KEGG or MetaCyc, so a group may be only a fragment of its pathway.

- 1,4-alpha-D-glucan -> Maltohexaose in the periplasm. Alpha-amylase (periplasm), encoded by WP_056141055.1.
- N-acetylmuramate 6-phosphate + H2O -> N-Acetyl-D-glucosamine 6-phosphate + D-Lactate in the cytosol. N-acetylmuramate 6-phosphate hydrolase (EC 4.2.1.126), no gene assigned.
- N-Acetyl-D-glucosamine 6-phosphate + H2O -> Acetate + D-Glucosamine 6-phosphate in the cytosol. N-acetylglucosamine-6-phosphate deacetylase (EC 3.5.1.25), encoded by WP_056137308.1.
- N-Acetyl-D-mannosamine 6-phosphate <-> N-Acetyl-D-glucosamine 6-phosphate in the cytosol. N-acetylmannosamine 6-phosphate epimerase (EC 5.1.3.9), no gene assigned.
- Methanol + NAD+ <-> Formaldehyde + H+ + NADH in the cytosol. Alcohol dehydrogenase (methanol) (EC 1.1.1.244), encoded by WP_156368750.1 or WP_229205153.1.
- D-Glyceraldehyde + H+ + NADH <-> Glycerol + NAD+ in the cytosol. Alcohol dehydrogenase (glycerol) (EC 1.1.1.21, 1.1.1.72), encoded by WP_056142197.1 or WP_156368750.1 or WP_229205028.1.
- ATP + Glycerol -> ADP + Glycerol 3-phosphate + H+ in the cytosol. Glycerol kinase (EC 2.7.1.30), encoded by WP_056137630.1.
- Glycerol 3-phosphate + NADP+ <-> Dihydroxyacetone phosphate + H+ + NADPH in the cytosol. Glycerol-3-phosphate dehydrogenase (NADP) (EC 1.1.1.94), encoded by WP_056146657.1.
- Dihydroxyacetone phosphate + H2O -> Dihydroxyacetone + Phosphate in the cytosol. Alkaline phosphatase (EC 3.1.3.1, 3.1.3.2), encoded by WP_019924610.1 or WP_056137541.1 or WP_056148644.1.
- Dihydroxyacetone + Phosphoenolpyruvate -> Dihydroxyacetone phosphate + Pyruvate in the cytosol. Dihydroxyacetone phosphotransferase (EC 2.7.1.121), encoded by WP_019924464.1 or WP_056141847.1.
- L-Fuculose 1-phosphate <-> Dihydroxyacetone phosphate + L-Lactaldehyde in the cytosol. L-fuculose 1-phosphate aldolase (EC 4.1.2.17), encoded by WP_082488829.1.
- D-Tagatose 1,6-biphosphate <-> Dihydroxyacetone phosphate + Glyceraldehyde 3-phosphate in the cytosol. Tagatose-bisphosphate aldolase (EC 4.1.2.40), encoded by WP_056140197.1.
- 2-Dehydro-3-deoxy-D-galactonate 6-phosphate <-> Glyceraldehyde 3-phosphate + Pyruvate in the cytosol. 2-dehydro-3-deoxy-6-phosphogalactonate aldolase (EC 4.1.2.21, 4.1.2.55), encoded by WP_056141042.1.
- Methylisocitrate <-> Pyruvate + Succinate in the cytosol. Methylisocitrate lyase (EC 4.1.3.30), encoded by WP_019920180.1 or WP_056139143.1.
- 3-Methylbutanoic acid + Succinyl-CoA <-> Isovaleryl-CoA + Succinate in the cytosol. 3-oxoacid CoA-transferase (Succinyl-CoA: 3-methylbutanoate), encoded by WP_056138830.1.
- FAD + Isovaleryl-CoA <-> 3-Methylbut-2-enoyl-CoA + FADH2 in the cytosol. 3-Methylbutanoyl-CoA:(acceptor) 2,3-oxidoreductase (EC 1.3.8.4, 1.3.8.7, 1.3.99.10), encoded by WP_056142887.1.
- Propanoyl-CoA + Succinate -> Propionate (n-C3:0) + Succinyl-CoA in the cytosol. Propanoyl-CoA: succinate CoA-transferase (EC 2.8.3.1), encoded by WP_056143276.1.
- ATP + CoA + Propionate (n-C3:0) -> ADP + Phosphate + Propanoyl-CoA in the cytosol. Acetate-CoA ligase (ADP-forming) (EC 6.2.1.13), encoded by WP_056137461.1.
- H2O + Oxaloacetate + Propanoyl-CoA -> 2-Methylcitrate + CoA + H+ in the cytosol. 2-methylcitrate synthase (EC 2.3.3.5), encoded by WP_056139145.1.
- 2-Methylcitrate -> Cis-2-Methylaconitate + H2O in the cytosol. 2-methylcitrate dehydratase (EC 4.2.1.79), no gene assigned.
- Cis-2-Methylaconitate + H2O <-> Methylisocitrate in the cytosol. 2-methylisocitrate dehydratase (EC 4.2.1.99), encoded by WP_056139148.1 or WP_056143291.1 or WP_056146499.1.
- Phosphate + Propanoyl-CoA -> CoA + Propanoyl phosphate in the cytosol. Phosphate acetyltransferase (EC 2.3.1.222, 2.3.1.8), encoded by WP_229204906.1.
- ADP + Propanoyl phosphate <-> ATP + Propionate (n-C3:0) in the cytosol. Propionate kinase (EC 2.7.2.15), encoded by WP_056137316.1 or WP_056145559.1.
- H2O + L-Lactaldehyde + NAD+ -> 2 H+ + L-Lactate + NADH in the cytosol. Lactaldehyde dehydrogenase (EC 1.2.1.22), encoded by WP_056137571.1 or WP_056142197.1.
- H+ + L-Lactaldehyde + NADH <-> (S)-Propane-1,2-diol + NAD+ in the cytosol. Lacaldehyde reductase (S-propane-1,2-diol forming) (EC 1.1.1.77), encoded by WP_156368750.1 or WP_229205153.1.
- H2O + NAD+ + Phenylacetaldehyde <-> 2 H+ + NADH + Phenylacetic acid in the cytosol. Aldehyde dehydrogenase (phenylacetaldehyde, NAD) (EC 1.2.1.39, 1.2.1.5), encoded by WP_056137571.1 or WP_056142197.1.
- ATP + CoA + Phenylacetic acid -> AMP + Phenylacetyl-CoA + Diphosphate in the cytosol. Phenylacetate-CoA ligase (EC 6.2.1.30), encoded by WP_056137856.1.
- H+ + NADPH + O2 + Phenylacetyl-CoA -> H2O + NADP+ + Ring 1,2-epoxyphenylacetyl-CoA in the cytosol. Ring 1,2-phenylacetyl-CoA epoxidase (NADPH), encoded by (WP_056137866.1 and WP_056137868.1 and WP_056137870.1 and WP_056138405.1) or (WP_056137864.1 and WP_056137866.1 and WP_056137868.1 and WP_056137870.1 and WP_056138405.1).
- Ring 1,2-epoxyphenylacetyl-CoA <-> 2-oxepin-2(3H)-ylideneacetyl-CoA in the cytosol. Ring 1,2-epoxyphenylacetyl-CoA isomerase (oxepin-CoA forming), encoded by WP_056137862.1.
- 2-oxepin-2(3H)-ylideneacetyl-CoA + 2 H2O + NADP+ -> 3-oxo-5,6-dehydrosuberyl-CoA + 2 H+ + NADPH in the cytosol. Oxepin-CoA hydrolase/ 3-oxo-5,6-dehydrosuberyl-CoA semialdehyde dehydrogenase (NADP+), encoded by WP_056137849.1.
- 3-oxo-5,6-dehydrosuberyl-CoA + CoA -> 2,3-dehydroadipyl-CoA + Acetyl-CoA in the cytosol. 3-oxo-5,6-dehydrosuberyl-CoA thiolase (EC 2.3.1.223), encoded by (WP_056137862.1 and WP_056143332.1) or (WP_056137862.1 and WP_056144740.1).
- 2,3-dehydroadipyl-CoA + H2O <-> (3S)-3-Hydroxyadipyl-CoA in the cytosol. 2,3-dehydroadipyl-CoA hydratase (EC 4.2.1.17), encoded by WP_056143351.1.
- (3S)-3-Hydroxyadipyl-CoA + NAD+ <-> H+ + NADH + 3-Oxoadipyl-CoA in the cytosol. 3-hydroxyadipyl-CoA dehydrogenase (NAD+) (EC 1.1.1.157, 1.1.1.35), encoded by WP_056137860.1.
- Acetyl-CoA + Butyrate (n-C4:0) -> Acetate + Butanoyl-CoA in the cytosol. Acetyl-CoA:butyrate-CoA transferase (EC 2.8.3.8), encoded by WP_019922312.1.
- Acetyl-CoA + Hexanoate (n-C6:0) -> Acetate + Hexanoyl-CoA (n-C6:0CoA) in the cytosol. Acetyl-CoA:hexanoate-CoA transferase (EC 2.8.3.8), encoded by WP_019922312.1.
- H2O + Phenylacetyl-CoA -> CoA + H+ + Phenylacetic acid in the cytosol. Phenylacetyl-CoA thioesterase, encoded by WP_056137858.1.
- H2O + NADP+ + Propanal -> 2 H+ + NADPH + Propionate (n-C3:0) in the cytosol. Aldehyde dehydrogenase (propanal, NADP), encoded by WP_056142197.1.
- Butanal + H2O + NAD+ -> Butyrate (n-C4:0) + 2 H+ + NADH in the cytosol. Aldehyde dehydrogenase (butanal, NAD), encoded by WP_056137571.1.
- Allantoate + 2 H2O + 2 H+ -> CO2 + 2 Ammonium + (-)-Ureidoglycolate in the cytosol. Allantoate amidohydrolase (EC 3.5.3.9), encoded by WP_056137556.1 or WP_056137558.1 or WP_056139608.1.
- N-Acetyl-D-mannosamine + ATP -> N-Acetyl-D-mannosamine 6-phosphate + ADP + H+ in the cytosol. N-acetyl-D-mannosamine kinase (EC 2.7.1.60), encoded by WP_056139531.1 or WP_229205065.1.
- L-ascorbate-6-phosphate + H2O -> 3-keto-L-gulonate-6-phosphate + H+ in the cytosol. L-ascorbate 6-phosphate lactonase (EC 3.1.1.-), no gene assigned.
- 3-keto-L-gulonate-6-phosphate + H+ -> CO2 + L-Xylulose 5-phosphate in the cytosol. 3-keto-L-gulonate 6-phosphate decarboxylase (EC 4.1.1.85), no gene assigned.
- L-Xylulose 5-phosphate -> L-Ribulose 5-phosphate in the cytosol. L-xylulose 5-phosphate 3-epimerase (EC 5.-.-.-, 5.1.3.22), no gene assigned.
- L-Ribulose 5-phosphate <-> D-Xylulose 5-phosphate in the cytosol. L-ribulose-phosphate 4-epimerase (EC 5.1.3.4), no gene assigned.
- Cyclic diguanosine monophosphate + H2O -> 5-Phosphoguanylyl(3->5)guanosine + H+ in the cytosol. 3,5-cyclic-nucleotide phosphodiesterase, encoded by WP_019923037.1 or WP_056138155.1 or WP_056138612.1 or WP_056138680.1 or WP_056138779.1 or WP_056139288.1 or WP_056139765.1 or WP_056140309.1 or WP_056141958.1 or WP_056142355.1 or WP_056144709.1 or WP_056146644.1 or WP_056147009.1 or WP_056147570.1 or WP_229204945.1.
- Cytidine + H2O -> Cytosine + D-Ribose in the cytosol. Cytidine hydrolase (EC 3.2.2.3, 3.2.2.8), encoded by WP_229205081.1.
- Diacetylchitobiose-6-phosphate + H2O -> N-Acetyl-D-glucosamine 6-phosphate + N-Acetyl-D-glucosamine in the cytosol. Diacetylchitobiose-6-phosphate hydrolase, no gene assigned.
- 2-Dehydro-3-deoxy-D-gluconate + ATP -> 2-Dehydro-3-deoxy-D-gluconate 6-phosphate + ADP + H+ in the cytosol. 2-dehydro-3-deoxygluconokinase (EC 2.7.1.178, 2.7.1.45), encoded by WP_056146091.1.
- 2,4-Dihydroxyhept-2-enedioate -> Pyruvate + Succinic semialdehyde in the cytosol. 2,4-dihydroxyhept-2-ene-1,7-dioic acid aldolase (EC 4.1.2.52), no gene assigned.
- ATP + Deoxyribose -> 2-Deoxy-D-ribose 5-phosphate + ADP + H+ in the cytosol. Deoxyribokinase (EC 2.7.1.15), no gene assigned.
- 2-Deoxy-D-ribose 5-phosphate -> Acetaldehyde + Glyceraldehyde 3-phosphate in the cytosol. Deoxyribose-phosphate aldolase (EC 4.1.2.4), encoded by WP_056137572.1.
- Acetaldehyde + H2O + NAD+ -> Acetate + 2 H+ + NADH in the cytosol. Aldehyde dehydrogenase (acetaldehyde, NAD) (EC 1.2.1.3, 1.2.1.5), encoded by WP_056137571.1 or WP_056142197.1.
- Acetaldehyde + H2O + NADP+ -> Acetate + 2 H+ + NADPH in the cytosol. Aldehyde dehydrogenase (acetaldehyde, NADP) (EC 1.2.1.-, 1.2.1.4, 1.2.1.5), encoded by WP_056137571.1 or WP_056138567.1 or WP_056142197.1 or WP_056147062.1.
- 2-Deoxy-D-ribose 1-phosphate <-> 2-Deoxy-D-ribose 5-phosphate in the cytosol. Phosphopentomutase 2 (deoxyribose) (EC 5.4.2.7), encoded by WP_056137573.1.
- D-tartrate -> H2O + Oxaloacetate in the cytosol. D(-)-tartrate dehydratase (EC 4.2.1.81), encoded by WP_056145237.1.
- D-Fructose 1-phosphate + H2O -> D-Fructose + Phosphate in the cytosol. D-fructose 1-phosphate phosphatase, encoded by WP_056148644.1.
- ATP + D-Fructose -> ADP + D-Fructose 6-phosphate + H+ in the cytosol. Hexokinase (D-fructose:ATP) (EC 2.7.1.1, 2.7.1.4), encoded by WP_056138234.1 or WP_056147366.1.
- D-Fructose 6-phosphate + H2O -> D-Fructose + Phosphate in the cytosol. D-fructose 6-phosphate phosphatase, encoded by WP_056148644.1.
- D-Mannitol 1-phosphate + NAD+ <-> D-Fructose 6-phosphate + H+ + NADH in the cytosol. Mannitol-1-phosphate 5-dehydrogenase (EC 1.1.1.17), no gene assigned.
- D-Mannose 6-phosphate <-> D-Fructose 6-phosphate in the cytosol. Mannose-6-phosphate isomerase (EC 5.3.1.8), encoded by WP_156368598.1.
- NAD+ + D-Sorbitol 6-phosphate <-> D-Fructose 6-phosphate + H+ + NADH in the cytosol. Sorbitol-6-phosphate dehydrogenase (EC 1.1.1.140), no gene assigned.
- H2O + Sucrose 6-phosphate -> D-Fructose + D-Glucose 6-phosphate in the cytosol. Beta-fructofuranosidase (EC 3.2.1.26), encoded by WP_056147370.1 or WP_056147373.1.
- D-Glucose 1-phosphate <-> D-Glucose 6-phosphate in the cytosol. Phosphoglucomutase (EC 5.4.2.2, 5.4.2.5, 5.4.2.8), encoded by WP_056137690.1 or WP_056141058.1 or WP_056148644.1.
- D-Glucose 6-phosphate + UDPglucose -> H+ + Alpha,alpha'-Trehalose 6-phosphate + UDP in the cytosol. Alpha,alpha-trehalose-phosphate synthase (UDP-forming) (EC 2.4.1.15), encoded by WP_056137318.1.
- H2O + Alpha,alpha'-Trehalose 6-phosphate -> Phosphate + Trehalose in the cytosol. Trehalose-phosphatase (EC 3.1.3.12), encoded by WP_056137316.1 or WP_056137318.1.
- Trehalose <-> Maltose in the cytosol. Maltose trehalose isomerase (EC 5.4.99.16), encoded by WP_056138236.1.
- H2O + Trehalose -> 2 D-Glucose in the cytosol. Alpha,alpha-trehalase (EC 3.2.1.28), encoded by WP_056144189.1.
- Formyl-CoA(4-) + Oxalate <-> Formate + Oxalyl-CoA in the cytosol. Formyl-CoA Transferase (EC 2.8.3.16), encoded by WP_056139264.1.
- Glycerol 2-phosphate + H2O -> Glycerol + Phosphate in the cytosol. Glycerol-2-phosphate phosphatase (EC 3.1.3.19), encoded by WP_019921985.1.
- D-Galactarate -> 5-Dehydro-4-deoxy-D-glucarate + H2O in the cytosol. Galactarate dehydratase (EC 4.2.1.42), encoded by WP_056138390.1 or WP_056146487.1.
- D-Galactonate -> 2-Dehydro-3-deoxy-D-galactonate + H2O in the cytosol. Galactonate dehydratase (EC 4.2.1.140, 4.2.1.6), encoded by WP_056141028.1.
- 2-Dehydro-3-deoxy-D-galactonate + ATP -> 2-Dehydro-3-deoxy-D-galactonate 6-phosphate + ADP + H+ in the cytosol. 2-dehydro-3-deoxygalactonokinase (EC 2.7.1.178, 2.7.1.58), encoded by WP_056141044.1.
- H2O + Melibiose -> D-Galactose + D-Glucose in the cytosol. A-galactosidase (melibiose) (EC 3.2.1.22), encoded by WP_056141062.1.
- Gamma-glutamyl-gamma aminobutyric acid + H2O -> 4-Aminobutanoate + L-Glutamate in the cytosol. Gamma-glutamyl-gamma-aminobutyric acid hydrolase (EC 3.5.1.94), encoded by WP_056138055.1 or WP_056139710.1.
- ATP + L-Glutamate + Putrescine -> ADP + Gamma-glutamyl-putrescine + H+ + Phosphate in the cytosol. Gamma glutamyl putrescine synthase (EC 6.3.1.11), encoded by WP_056138053.1.
- Gamma-glutamyl-putrescine + H2O + O2 -> Gamma-glutamyl-gamma-butyraldehyde + Hydrogen peroxide + Ammonium in the cytosol. Gamma glutamyl putrescine oxidase, no gene assigned.
- D-Glucarate -> 5-Dehydro-4-deoxy-D-glucarate + H2O in the cytosol. Glucarate dehydratase (EC 4.2.1.40), encoded by WP_056138673.1 or WP_056144253.1 or WP_056144854.1.
- Galactitol 1-phosphate + NAD+ <-> H+ + NADH + D-Tagatose 6-phosphate in the cytosol. Galactitol-1-phosphate dehydrogenase (EC 1.1.1.251), no gene assigned.
- 3-Phosphohydroxypyruvate + H2O -> Hydroxypyruvate + Phosphate in the cytosol. 3-phosphohydroxypyruvate phosphatase, encoded by WP_056137324.1.
- Hydroxypyruvate <-> 2-Hydroxy-3-oxopropanoate in the cytosol. Hydroxypyruvate isomerase (EC 5.3.1.22), encoded by WP_056138912.1.
- 2-Hydroxy-3-oxopropanoate + H+ + NADH <-> (R)-Glycerate + NAD+ in the cytosol. Tartronate semialdehyde reductase (EC 1.1.1.60), encoded by WP_082488526.1.
- H+ + Hydroxypyruvate + NADH -> (R)-Glycerate + NAD+ in the cytosol. Hydroxypyruvate reductase (NADH) (EC 1.1.1.26, 1.1.1.29, 1.1.1.81), encoded by WP_056138685.1 or WP_056138870.1 or WP_056142842.1 or WP_056143098.1 or WP_056146148.1 or WP_229205159.1.
- H+ + Hydroxypyruvate + NADPH -> (R)-Glycerate + NADP+ in the cytosol. Hydroxypyruvate reductase (NADPH) (EC 1.1.1.79, 1.1.1.81), encoded by WP_056142842.1 or WP_056143098.1.
- 2-Inosose + H+ + NADPH -> Myo-Inositol + NADP+ in the cytosol. Ketoinositol reductase, encoded by WP_056138770.1 or WP_056141421.1.
- Myo-Inositol + O2 <-> D-Glucuronate + H2O + H+ in the cytosol. Myo-Inositol:oxygen oxidoreductase (EC 1.13.99.1), no gene assigned.
- H2O + Lactose -> D-Galactose + D-Glucose in the cytosol. B-galactosidase (EC 3.2.1.108, 3.2.1.23), encoded by WP_056138014.1 or WP_056141858.1 or WP_056144907.1.
- H2O + Lactose -> D-Galactose + D-Glucose in the periplasm. B-galactosidase (EC 3.2.1.108, 3.2.1.23), no gene assigned.
- D-Malate + NAD+ -> CO2 + NADH + Pyruvate in the cytosol. Malate decarboxylating oxidoreductase (decarboxylating) (EC 1.1.1.83), encoded by WP_056141523.1 or WP_056145939.1.
- H2O + Maltoheptaose -> D-Glucose + Maltohexaose in the cytosol. Maltodextrin glucosidase (maltoheptaose) (EC 3.2.1.20), encoded by WP_056141050.1 or WP_056141062.1.
- H2O + Maltohexaose -> D-Glucose + Maltopentaose in the cytosol. Maltodextrin glucosidase (maltohexaose) (EC 3.2.1.20), encoded by WP_056141050.1 or WP_056141062.1.
- H2O + Maltopentaose -> D-Glucose + Maltotetraose in the cytosol. Maltodextrin glucosidase (maltopentaose) (EC 3.2.1.20, 3.2.1.74), encoded by WP_056141050.1 or WP_056141062.1.
- H2O + Maltotetraose -> D-Glucose + Maltotriose in the cytosol. Maltodextrin glucosidase (maltotetraose), encoded by WP_056141050.1 or WP_056141062.1.
- H2O + Maltotriose -> D-Glucose + Maltose in the cytosol. Maltodextrin glucosidase (maltotriose) (EC 3.2.1.20), encoded by WP_056141050.1 or WP_056141062.1.
- 2-Phosphoglycolate + H2O -> Glycolate + Phosphate in the cytosol. Phosphoglycolate phosphatase (EC 3.1.3.18), encoded by WP_056138935.1 or WP_056140776.1 or WP_056143235.1 or WP_056147188.1 or WP_056148644.1.
- Glycolate + Ubiquinone-8 -> Glyoxylate + Ubiquinol-8 in the cytosol. Glycolate oxidase, encoded by WP_056141582.1 and WP_056141584.1 and WP_056141586.1.
- Glycolate + Menaquinone 8 -> Glyoxylate + Menaquinol 8 in the cytosol. Glycolate oxidase, encoded by WP_056146881.1 or (WP_056141582.1 and WP_056141584.1 and WP_056141586.1).
- 2-Demethylmenaquinone 8 + Glycolate -> 2-Demethylmenaquinol 8 + Glyoxylate in the cytosol. Glycolate oxidase, encoded by WP_056141582.1 and WP_056141584.1 and WP_056141586.1.
- D-Mannose 1-phosphate <-> D-Mannose 6-phosphate in the cytosol. Phosphomannomutase (EC 5.4.2.8), encoded by WP_056137690.1.
- H+ + D-Lactaldehyde + NADPH -> (R)-Propane-1,2-diol + NADP+ in the cytosol. Propane-1,2-diol:NADP+ 1-oxidoreductase (EC 1.1.1), encoded by WP_056147285.1.
- Alpha-D-Ribose 1-phosphate <-> Alpha-D-Ribose 5-phosphate in the cytosol. Phosphopentomutase (EC 5.4.2.2, 5.4.2.7), encoded by WP_056137573.1 or WP_056137690.1 or WP_056141058.1.
- H2O + Alpha-D-Ribose 5-phosphate -> Phosphate + D-Ribose in the cytosol. Ribose 5-phosphate phosphatase, encoded by WP_056148644.1.
- H2O + Sucrose -> D-Fructose + D-Glucose in the cytosol. Sucrose hydrolyzing enzyme (EC 2.4.1.10, 2.4.1.4, 2.4.1.9, 3.2.1.10, 3.2.1.20, 3.2.1.26, 3.2.1.48), encoded by WP_056141050.1 or WP_056147370.1.
- 2-Oxoglutarate + O2 + Taurine -> Aminoacetaldehyde + CO2 + H+ + Sulfite + Succinate in the cytosol. Taurine dioxygenase (EC 1.14.11.17), encoded by WP_229204908.1.
- Ubiquinone-8 + Tricarballylate -> Cis-Aconitate + Ubiquinol-8 in the cytosol. Tricarballylate oxidase, no gene assigned.
- H2O + Trehalose -> 2 D-Glucose in the periplasm. Alpha,alpha-trehalase (periplasm) (EC 3.2.1.28), encoded by WP_056144189.1.
- UDPglucose <-> UDPgalactose in the cytosol. UDPglucose 4-epimerase (EC 5.1.3.2), encoded by WP_056139082.1 or WP_056146100.1 or WP_156368725.1.
- H2O + Uridine -> D-Ribose + Uracil in the cytosol. Uridine hydrolase (EC 3.2.2.3), encoded by WP_229205081.1.
- FAD + Pentanoyl-CoA <-> FADH2 + Pent-2-enoyl-CoA in the cytosol. Acyl-CoA dehydrogenase (pentanoyl-CoA), encoded by WP_056139032.1 or WP_056142880.1 or WP_056145495.1 or WP_056148420.1.
- 5-Dehydro-D-gluconate + H+ + NADPH -> D-Gluconate + NADP+ in the cytosol. 5-dehydro-D-gluconate reductase (EC 1.1.1.69), encoded by WP_056137390.1 or WP_056144525.1.
- D-Gluconate + NAD+ <-> 5-Dehydro-D-gluconate + H+ + NADH in the cytosol. 5-keto-D-gluconate 5-reductase, encoded by WP_056144525.1.
- ATP + D-Gluconate -> 6-Phospho-D-gluconate + ADP + H+ in the cytosol. Gluconokinase (EC 2.7.1.12), encoded by WP_056144280.1.
- 6-Phospho-D-gluconate + H2O -> D-Gluconate + Phosphate in the cytosol. Phosphogluconate phosphatase, encoded by WP_056148644.1.

Genes: WP_056137390.1, WP_056144525.1, WP_056141055.1, WP_056137461.1, WP_056137308.1, WP_156368750.1, WP_229205153.1, WP_056142197.1, WP_229205028.1, WP_056137571.1, WP_056138567.1, WP_056147062.1, WP_019924610.1, WP_056137541.1, WP_056148644.1, WP_056137556.1, WP_056137558.1, WP_056139608.1, WP_056139531.1, WP_229205065.1, WP_019922312.1, WP_019923037.1, WP_056138155.1, WP_056138612.1, WP_056138680.1, WP_056138779.1, WP_056139288.1, WP_056139765.1, WP_056140309.1, WP_056141958.1, WP_056142355.1, WP_056144709.1, WP_056146644.1, WP_056147009.1, WP_056147570.1, WP_229204945.1, WP_229205081.1, WP_056141044.1, WP_056146091.1, WP_056141042.1, WP_056143351.1, WP_019924464.1, WP_056141847.1, WP_056137572.1, WP_056145237.1, WP_082488829.1, WP_056147370.1, WP_056147373.1, WP_056139264.1, WP_019921985.1, WP_056146657.1, WP_056138390.1, WP_056146487.1, WP_056141028.1, WP_056141062.1, WP_056138055.1, WP_056139710.1, WP_056138053.1, WP_056138673.1, WP_056144253.1, WP_056144854.1, WP_056141582.1, WP_056141584.1, WP_056141586.1, WP_056146881.1, WP_056137630.1, WP_056144280.1, WP_056137860.1, WP_056138234.1, WP_056147366.1, WP_056138912.1, WP_056137324.1, WP_056138685.1, WP_056138870.1, WP_056142842.1, WP_056143098.1, WP_056146148.1, WP_229205159.1, WP_056138770.1, WP_056141421.1, WP_056138014.1, WP_056141858.1, WP_056144907.1, WP_056141523.1, WP_056145939.1, WP_156368598.1, WP_056142887.1, WP_019920180.1, WP_056139143.1, WP_056139145.1, WP_056139148.1, WP_056143291.1, WP_056146499.1, WP_056141050.1, WP_056138236.1, WP_056138830.1, WP_056137849.1, WP_056137862.1, WP_056143332.1, WP_056144740.1, WP_056137866.1, WP_056137868.1, WP_056137870.1, WP_056138405.1, WP_056137864.1, WP_056137856.1, WP_056137858.1, WP_056138935.1, WP_056140776.1, WP_056143235.1, WP_056147188.1, WP_056137690.1, WP_056141058.1, WP_056137316.1, WP_056145559.1, WP_056143276.1, WP_056147285.1, WP_056137573.1, WP_229204906.1, WP_229204908.1, WP_056140197.1, WP_056137318.1, WP_056144189.1, WP_082488526.1, WP_056139082.1, WP_056146100.1, WP_156368725.1, WP_056139032.1, WP_056142880.1, WP_056145495.1, WP_056148420.1